CS_bin_15_pep (JianfengLiu1/Biohydrogen_GEMs_iMeta): Cofactor and Prosthetic Group Metabolism
Organism: an organism or community that the file does not name
11 reactions and 8 genes.
The model file names no subsystems; reactions are grouped by the subsystem or pathway that their identifiers have in BiGG, VMH, KEGG or MetaCyc, so a group may be only a fragment of its pathway.

1. ATP:GTP 3'-diphosphotransferase, EC 2.7.6.5
   ATP + GTP => AMP + Guanosine 3'-diphosphate 5'-triphosphate + H+  (cytosol)
   Genes: CS_bin_15_GM000242

2. Nicotinamide ribonucleotide phosphohydrolase
   H2O + NMN => Phosphate + N Ribosylnicotinamide  (cytosol)
   Genes: CS_bin_15_GM000808

3. Nucleotide phosphatase
   Nicotinate D-ribonucleoside + Phosphate <=> Nicotinate + Alpha-D-Ribose 1-phosphate + H+  (cytosol)

4. Riboflavin kinase
   ATP + Riboflavin C17H20N4O6 => ADP + FMN C17H19N4O9P + H+  (cytosol)
   Genes: CS_bin_15_GM000047

5. FMN adenylyltransferase
   ATP + FMN C17H19N4O9P + H+ => Flavin adenine dinucleotide oxidized + Diphosphate  (cytosol)
   Genes: CS_bin_15_GM000047

6. Riboflavin synthase
   4-(1-D-Ribitylamino)-5-aminouracil + 3,4-dihydroxy-2-butanone 4-phosphate => 6,7-Dimethyl-8-(1-D-ribityl)lumazine + 2 H2O + Phosphate  (cytosol)
   Genes: CS_bin_15_GM000366

7. Hydrogen peroxide reductase (thioredoxin), EC 1.11.1.15, 1.11.1.16
   Hydrogen peroxide + Reduced thioredoxin => 2 H2O + Oxidized thioredoxin  (cytosol)
   Genes: CS_bin_15_GM001282 or CS_bin_15_GM001670 or (CS_bin_15_GM001282 and CS_bin_15_GM001670)

8. Thiazole phosphate synthesis
   ATP + L-Cysteine + 1-deoxy-D-xylulose 5-phosphate + L-Tyrosine => 4-Hydroxy-benzyl alcohol + 4-Methyl-5-(2-phosphoethyl)-thiazole + L-Alanine + AMP + CO2 + H2O + Diphosphate  (cytosol)

9. Glycine-cleavage complex
   GcvH N6-(lipoyl)lysine + Glycine + H+ => CO2 + S-Aminomethyldihydrolipoylprotein (gcvH)  (cytosol)
   Genes: CS_bin_15_GM001999

10. Glycine cleavage complex
   S-Aminomethyldihydrolipoylprotein (gcvH) + 5,6,7,8-Tetrahydrofolate => Dihydrolipolprotein (gcvH) + 5,10-Methylenetetrahydrofolate + Ammonium  (cytosol)
   Genes: CS_bin_15_GM001716 and CS_bin_15_GM001999

11. Glycine-cleavage complex
   Dihydrolipolprotein (gcvH) + Nicotinamide adenine dinucleotide <=> GcvH N6-(lipoyl)lysine + H+ + Nicotinamide adenine dinucleotide - reduced  (cytosol)
   Genes: CS_bin_15_GM001999

Genes: CS_bin_15_GM000047, CS_bin_15_GM001999, CS_bin_15_GM001716, CS_bin_15_GM000242, CS_bin_15_GM000808, CS_bin_15_GM000366, CS_bin_15_GM001282, CS_bin_15_GM001670